Path2Models BMID000000142298: Toluene degradation
Organism: Bordetella bronchiseptica (strain MO149)
6 reactions and 9 genes.
The model assigns no subsystems; reactions are grouped by the KEGG pathway of their KEGG reaction, so a group may be only a fragment of its pathway. Arrows are two-way because the pipeline did not curate directions.

- H2O + 3-Chloro-2-methyldienelactone <=> H(+) + 3-chloro-2-methyl-maleylacetate in the intracellular. dienelactone hydrolase (EC 3.1.1.45), encoded by BN115_1289 or BN115_1914 or BN115_2421. KEGG R09220.
- H2O + 2-chloro-5-methyl-dienelactone <=> H(+) + 2-chloro-5-methyl-maleylacetate in the intracellular. dienelactone hydrolase (EC 3.1.1.-, 3.1.1.45), encoded by BN115_1289 or BN115_1914 or BN115_2421. KEGG R09222.
- H2O + 3-phenylphenol + NADP(+) <=> H(+) + dioxygen + NADPH + toluene in the intracellular. Toluene,NADPH:oxogen oxidoreductase (3-hydroxylating) (EC 1.14.13.-), encoded by BN115_0501 or BN115_0502 or BN115_3916. KEGG R03562.
- H(+) + NADH(2-) + dioxygen + toluene <=> toluene-cis-1,2-dihydrodiol + NAD(+) in the intracellular. toluene,NADH:oxygen oxidoreductase (1,2-hydroxylating) (EC 1.14.12.11), encoded by BN115_0263 or BN115_0264 or BN115_1540. KEGG R03559.
- reduced ferredoxin + dioxygen + toluene <=> oxidized ferredoxin + H2O + benzyl alcohol in the intracellular. toluene, ferredoxin:oxygen oxidoreductase (EC 1.14.13.-, 1.14.15.-), encoded by BN115_0501 or BN115_0502. KEGG R02550.
- toluene <=> 4-methylphenol in the intracellular. R05666, encoded by BN115_0501 or BN115_0502. KEGG R05666.